Alanine, aspartate and glutamate metabolism in Secundilactobacillus paracollinoides
Subsystem of Lactobacillus paracollinoides strain TMW 1.1995 (Tjmoutinho/Lactobacillus), a genome-scale metabolic model of Secundilactobacillus paracollinoides. It holds 14 reactions and 26 genes.
The model file names no subsystems; reactions are grouped by the subsystem or pathway that their identifiers have in BiGG, VMH, KEGG or MetaCyc, so a group may be only a fragment of its pathway.

reaction | equation | compartment | EC | gene rule | PMID
rxn00509_c: Succinate-semialdehyde:NADP+ oxidoreductase | H2O + NADP + 4-Oxobutanoate => NADPH + Succinate + 2 H+ | cytosol | 1.2.1.16, 1.2.1.79 | 240427_._21_._peg_._1635 or 240427_._21_._peg_._1636 or 240427_._21_._peg_._425 | -
rxn00345_c: N-Acetyl-L-aspartate amidohydrolase | H2O + N-Acetyl-L-aspartate <=> Acetate + L-Aspartate | cytosol | 3.5.1.15 | 240427_._21_._peg_._1528 | -
rxn00416_c: L-aspartate:L-glutamine amido-ligase (AMP-forming) | H2O + ATP + L-Aspartate + L-Glutamine => PPi + AMP + L-Glutamate + 2 H+ + L-Asparagine | cytosol | 6.3.5.4 | 240427_._21_._peg_._3460 or 240427_._21_._peg_._881 | -
rxn00187_c: L-Glutamate:ammonia ligase (ADP-forming) | ATP + NH3 + L-Glutamate => ADP + Phosphate + L-Glutamine + H+ | cytosol | 6.3.1.2 | 240427_._21_._peg_._2942 | -
rxn00085_c: L-Glutamate:NADP+ oxidoreductase (transaminating) | NADP + 2 L-Glutamate <=> NADPH + 2-Oxoglutarate + L-Glutamine + H+ | cytosol | 1.4.1.13 | 240427_._21_._peg_._1108 and 240427_._21_._peg_._1109 | -
rxn00184_c: L-Glutamate:NADP+ oxidoreductase (deaminating) | H2O + NADP + L-Glutamate <=> NADPH + NH3 + 2-Oxoglutarate + H+ | cytosol | 1.4.1.3, 1.4.1.4 | 240427_._21_._peg_._1317 | -
rxn00260_c: L-Aspartate:2-oxoglutarate aminotransferase | 2-Oxoglutarate + L-Aspartate <=> L-Glutamate + Oxaloacetate | cytosol | 2.6.1.1 | 240427_._21_._peg_._1397 or 240427_._21_._peg_._1529 or 240427_._21_._peg_._1594 or 240427_._21_._peg_._1714 or 240427_._21_._peg_._1810 or 240427_._21_._peg_._1843 or 240427_._21_._peg_._2812 or 240427_._21_._peg_._2859 or 240427_._21_._peg_._806 | -
rxn00194_c: L-glutamate 1-carboxy-lyase (4-aminobutanoate-forming) | L-Glutamate + H+ => CO2 + GABA | cytosol | 4.1.1.15 | 240427_._21_._peg_._683 | -
rxn00342_c: L-Asparagine amidohydrolase | H2O + L-Asparagine => NH3 + L-Aspartate | cytosol | 3.5.1.1, 3.5.1.38 | 240427_._21_._peg_._1943 | -
rxn00340_c: L-Aspartate:ammonia ligase (AMP-forming) | ATP + NH3 + L-Aspartate => PPi + AMP + 2 H+ + L-Asparagine | cytosol | 6.3.1.1, 6.3.5.4 | 240427_._21_._peg_._2195 | -
rxn01434_c: L-Citrulline:L-aspartate ligase (AMP-forming) | ATP + L-Aspartate + Citrulline <=> PPi + AMP + 2 H+ + L-Argininosuccinate | cytosol | 6.3.4.5 | 240427_._21_._peg_._2494 | -
rxn00802_c: 2-(Nomega-L-arginino)succinate arginine-lyase (fumarate-forming) | L-Argininosuccinate <=> L-Arginine + Fumarate | cytosol | 4.3.2.1 | 240427_._21_._peg_._2495 | -
rxn00508_c: Succinate-semialdehyde:NAD+ oxidoreductase | H2O + NAD + 4-Oxobutanoate => NADH + Succinate + 2 H+ | cytosol | 1.2.1.16, 1.2.1.24 | 240427_._21_._peg_._1635 or 240427_._21_._peg_._1636 or 240427_._21_._peg_._425 | -
rxn00113_c: Carbon-dioxide:ammonia ligase (ADP-forming,carbamate-phosphorylating) | H2O + 2 ATP + CO2 + NH3 <=> 2 ADP + Phosphate + 3 H+ + Carbamoylphosphate | cytosol | 6.3.4.16, 6.3.4.16- | 240427_._21_._peg_._112 or 240427_._21_._peg_._3240 | -